Other glycan degradation - Bacillus subtilis subsp. subtilis 6051-HGW
KEGG pathway bsh00511
Organism: Bacillus subtilis subsp. subtilis 6051-HGW (Prokaryotes > Bacteria > Bacilli > Bacillus)
Genes are placed on KEGG's reference pathway by orthology. The organism may not use every step.
Class: Metabolism > Glycan biosynthesis and metabolism

## Genes
- yesZ (BSU6051_07080): beta-galacturonidase YesZ [K01190; EC 3.2.1.23]
- lytD (BSU6051_35780): exported N-acetylglucosaminidase LytD [K23989; EC 3.2.1.96]
